NAD phosphorylation and transhydrogenation in an organism or community that the file does not name
Subsystem of filtered-Reactions.tbl (DriesClose/Validation-PaRMMoSaHN), a genome-scale metabolic model of an organism or community that the file does not name. It holds 6 reactions and 1 gene.

reaction | equation | compartment | EC | gene rule | PMID
rxn00077_c0: ATP:NAD+ 2'-phosphotransferase | ATP + NAD → H+ + ADP + NADP | cytosol | 2.7.1.23 | EGBHEG_22080 | -
rxn10056_c0: NAD kinase (GTP) | NAD + GTP → H+ + NADP + GDP | cytosol | 2.7.1.23 | EGBHEG_22080 | -
rxn10057_c0: NAD kinase (dATP) | NAD + dATP → H+ + NADP + dADP | cytosol | 2.7.1.23 | EGBHEG_22080 | -
rxn10058_c0: NAD kinase (dGTP) | NAD + dGTP → H+ + NADP + dGDP | cytosol | 2.7.1.23 | EGBHEG_22080 | -
rxn10059_c0: NAD kinase (dCTP) | NAD + dCTP → H+ + NADP + dCDP | cytosol | 2.7.1.23 | EGBHEG_22080 | -
rxn10060_c0: NAD kinase (dTTP) | NAD + TTP → H+ + NADP + dTDP | cytosol | 2.7.1.23 | EGBHEG_22080 | -